Path2Models BMID000000141196: Chloroalkane and chloroalkene degradation
Organism: Frankia sp. (strain CcI3)
10 reactions and 19 genes.
The model assigns no subsystems; reactions are grouped by the KEGG pathway of their KEGG reaction, so a group may be only a fragment of its pathway. Arrows are two-way because the pipeline did not curate directions.

- 2 H(+) + reduced ferredoxin + H2O + ATP + acetylene <=> oxidized ferredoxin + ADP + phosphate + ethene in the intracellular. reduced ferredoxin:acetylene oxidoreductase (ATP-hydrolysing) (EC 1.18.6.1), encoded by Francci3_4480 or Francci3_4486 or Francci3_4487 or Francci3_4488.
- H2O + trans-3-Chloroallyl aldehyde <=> 2 H(+) + 3-chloroacrylate in the intracellular. R05237 (EC 1.2.1.3), encoded by Francci3_2784 or Francci3_2872 or Francci3_2944.
- H2O + cis-3-Chloroallyl aldehyde <=> 2 H(+) + cis-3-Chloroacrylic acid in the intracellular. R05238 (EC 1.2.1.3), encoded by Francci3_2784 or Francci3_2872 or Francci3_2944.
- H(+) + glycolate + Cl(-) <=> chloroacetate + H2O in the intracellular. Chloroacetic acid halidohydrolase (EC 3.8.1.10, 3.8.1.2, 3.8.1.3, 3.8.1.9), encoded by MetaCyc_GI1F_2088_MONOMER or MetaCyc_GI1F_2922_MONOMER or MetaCyc_GI1F_4463_MONOMER or MetaCyc_GI1F_4496_MONOMER.
- 2 H(+) + NADH(2-) + chloroacetate <=> chloroacetaldehyde + H2O + NAD(+) in the intracellular. Chloroacetaldehyde:NAD+ oxidoreductase (EC 1.2.1.-, 1.2.1.3), encoded by Francci3_2784 or Francci3_2872 or Francci3_2944.
- H(+) + NADH(2-) + acetyl-CoA(4-) <=> CoA + oxirane + NAD(+) in the intracellular. R05351 (EC 1.1.1.-), encoded by Francci3_0874 or Francci3_1306 or Francci3_2465.
- H(+) + NADH(2-) + trans-3-Chloroallyl aldehyde <=> 3-chloroprop-2-en-1-ol + NAD(+) in the intracellular. trans-3-Chloro-2-propene-1-ol:NAD+ oxidoreductase (EC 1.1.1.1), encoded by Francci3_0264 or Francci3_2514 or Francci3_2945.
- H(+) + NADH(2-) + cis-3-Chloroallyl aldehyde <=> cis-3-chloroprop-2-en-1-ol + NAD(+) in the intracellular. cis-3-chloro-2-propene-1-ol:NAD+ oxidoreductase (EC 1.1.1.1), encoded by Francci3_0264 or Francci3_2514 or Francci3_2945.
- 4 H(+) + 3 Cl(-) + glyoxylate + NAD(+) <=> H(+) + NADH(2-) + trichloroethene + H2O + dioxygen in the intracellular. toluene dioxygenase (EC 1.14.12.11), encoded by Francci3_1662 or Francci3_3074.
- 5 H(+) + 2 formate + 3 Cl(-) + NAD(+) <=> H(+) + NADH(2-) + trichloroethene + 2 H2O + dioxygen in the intracellular. toluene dioxygenase (EC 1.14.12.11), encoded by Francci3_1662 or Francci3_3074.